One subsystem of 1386968.3 (emmamglass/PATHGENN), a genome-scale metabolic model of Francisella tularensis subsp. novicida PA10-7858: 3 reactions and 4 genes.
The model file names no subsystems; reactions are grouped by the subsystem or pathway that their identifiers have in BiGG, VMH, KEGG or MetaCyc, so a group may be only a fragment of its pathway.
Gene identifiers with a prefix, such as gmr:GmarT_39380, appear to be sequence matches in KEGG and can belong to other species.

1. L-Gulono-1,4-lactone lactonohydrolase, EC 3.1.1.17, 3.1.1.25
   L-Gulonolactone + H2O <-> Gulonate + H+  (cytosol)
   Genes: gmr:GmarT_39380

2. L-ascorbate 6-phosphate lactonase, EC 3.1.1.-
   L-Ascorbate 6-phosphate + H2O <-> 3-keto-L-gulonate-6-phosphate  (cytosol)
   Genes: saci:Sinac_5692

3. D-Glucuronolactone:NAD+ oxidoreductase, EC 1.2.1.3
   Glucurone + 2 H2O + NAD <-> D-Glucarate + NADH + 3 H+  (cytosol)
   Genes: ftn:FTN_0963 or sld:T261_0279

Genes: gmr:GmarT_39380, saci:Sinac_5692, ftn:FTN_0963, sld:T261_0279

Subsystem: Ascorbate and aldarate metabolism